Alternate Carbon Metabolism in Ligilactobacillus ruminis ATCC 27782
Subsystem of KBase model GCF_000224985.1, a genome-scale metabolic model of Ligilactobacillus ruminis ATCC 27782. It holds 5 reactions and 5 genes.
The model file names no subsystems; reactions are grouped by the subsystem or pathway that their identifiers have in BiGG, VMH, KEGG or MetaCyc, so a group may be only a fragment of its pathway.

reaction | equation | compartment | EC | gene rule | PMID
rxn08025_c0: Arbutin 6-phosphate glucohydrolase | H2O + Arbutin-6P <=> D-glucose-6-phosphate + Quinol | cytosol | 3.2.1.86 | LRC_RS01150 and LRC_RS10100 and LRC_RS10070 | -
rxn08936_c0: Maltodextrin glucosidase (maltoheptaose) | H2O + Maltoheptaose <=> D-Glucose + Maltohexaose | cytosol | - | LRC_RS09630 and LRC_RS02460 | -
rxn08934_c0: Maltodextrin glucosidase (maltopentaose) | H2O + Maltopentaose <=> D-Glucose + Maltotetraose | cytosol | - | LRC_RS09630 and LRC_RS02460 | -
rxn08935_c0: Maltodextrin glucosidase (maltohexaose) | H2O + Maltohexaose <=> D-Glucose + Maltopentaose | cytosol | - | LRC_RS09630 and LRC_RS02460 | -
rxn08933_c0: Maltodextrin glucosidase (maltotetraose) | H2O + Maltotetraose <=> D-Glucose + Amylotriose | cytosol | - | LRC_RS09630 and LRC_RS02460 | -